Organism: Mus musculus
Category: Metabolic

Description:
A triglyceride (TG, triacylglycerol, TAG, or triacylglyceride) is an ester derived from glycerol and three fatty acids. Triglycerides are the main constituents of body fat in humans and other animals, as well as vegetable fat. They are also present in the blood to enable the bidirectional transference of adipose fat and blood glucose from the liver, and are a major component of human skin oils (Wikipedia). De novo biosynthesis of triglycerides is also known as the phosphatidic acid pathway, and it is mainly associated with the liver and adipose tissue. All membrane-localized enzymes are coloured dark green in the image. First, dihydroxyacetone phosphate (or glycerone phosphate) from glycolysis is used by the cytosolic enzyme glycerol-3-phosphate dehydrogenase [NAD(+)] to synthesize sn-glycerol 3-phosphate. Second, the mitochondrial outer membrane enzyme glycerol-3-phosphate acyltransferase esterifies an acyl-group to the sn-1 position of sn-glycerol 3-phosphate to form 1-acyl-sn-glycerol 3-phosphate (lysophosphatidic acid or LPA). The next three steps are localized to the endoplasmic reticulum membrane. The enzyme 1-acyl-sn-glycerol-3-phosphate acyltransferase converts LPA into phosphatidic acid (1,2-diacyl-sn-glycerol 3-phosphate) by esterifying an acyl-group to the sn-2 position of the glycerol backbone. Next, magnesium-dependent phosphatidate phosphatase catalyzes the conversion of phosphatidic acid into diacylglycerol. Last, the enzyme diacylglycerol O-acyltransferase synthesizes triacylglycerol from diacylglycerol and a fatty acyl-CoA.

Reactions:
1. NADH + Dihydroxyacetone phosphate + Hydrogen Ion => NAD + Glycerol 3-phosphate; catalysed by Glycerol-3-phosphate dehydrogenase [NAD(+)], cytoplasmic (Gpd1)
2. Tetradecanoyl-CoA + Glycerol 3-phosphate => Coenzyme A + LPA(14:0/0:0); catalysed by Glycerol-3-phosphate acyltransferase 1, mitochondrial (Gpam)
3. Transport: LPA(14:0/0:0) [Mitochondrial Outer Membrane] => LPA(14:0/0:0) [Endoplasmic Reticulum Membrane]
4. LPA(14:0/0:0) + cis-Vaccenoyl-CoA => Coenzyme A + PA(14:0/18:1(11Z)); catalysed by 1-acyl-sn-glycerol-3-phosphate acyltransferase beta (Agpat2)
5. Water + PA(14:0/18:1(11Z)) => DG(14:0/18:1(11Z)/0:0) + Phosphate; catalysed by Phosphatidate phosphatase LPIN1 (Lpin1)
6. Linoleoyl-CoA + DG(14:0/18:1(11Z)/0:0) => Coenzyme A + TG(14:0/18:1(11Z)/18:2(9Z,12Z)); catalysed by Diacylglycerol O-acyltransferase 1 (Dgat1)

Linked pathways:
Glycolysis via Dihydroxyacetone phosphate

Proteins:
Diacylglycerol O-acyltransferase 1 (Dgat1, Q9Z2A7); Glycerol-3-phosphate acyltransferase 1, mitochondrial (Gpam, Q61586); Phosphatidate phosphatase LPIN1 (Lpin1, Q91ZP3); 1-acyl-sn-glycerol-3-phosphate acyltransferase beta (Agpat2, Q8K3K7); Glycerol-3-phosphate dehydrogenase [NAD(+)], cytoplasmic (Gpd1, P13707)

Metabolites:
Coenzyme A; DG(14:0/18:1(11Z)/0:0); Dihydroxyacetone phosphate; Glycerol 3-phosphate; Hydrogen Ion; LPA(14:0/0:0); Linoleoyl-CoA; NAD; NADH; PA(14:0/18:1(11Z)); Phosphate; TG(14:0/18:1(11Z)/18:2(9Z,12Z)); Tetradecanoyl-CoA; Water; cis-Vaccenoyl-CoA

Pathway: De Novo Triacylglycerol Biosynthesis TG(14:0/18:1(11Z)/18:2(9Z,12Z)) (SMP0064062, PW065072)